Histidine metabolism in Escherichia coli KTE142
Subsystem of AGORA2 Escherichia coli KTE142, a genome-scale metabolic model of Escherichia coli KTE142, version 2.01. It holds 16 reactions and 18 genes.

reaction | equation | compartment | EC | gene rule | PMID
ATP phosphoribosyltransferase | ATP + 5-Phospho-alpha-D-ribose 1-diphosphate -> Diphosphate + 1-(5-Phosphoribosyl)-ATP | cytosol | 2.4.2.17 | 1182722.3.1360_1.peg | -
phosphoribosyl-ATP pyrophosphatase | Water + 1-(5-Phosphoribosyl)-ATP -> proton + Diphosphate + 1-(5-Phosphoribosyl)-AMP | cytosol | 3.6.1.31 | 1182722.3.1367_5_4.peg | -
phosphoribosyl-AMP cyclohydrolase | Water + 1-(5-Phosphoribosyl)-AMP -> 1-(5-Phosphoribosyl)-5-[(5-phosphoribosylamino)methylideneamino]imidazole-4-carboxamide | cytosol | 3.5.4.19 | 1182722.3.1367_5_4.peg | -
1-(5-phosphoribosyl)-5-[(5-phosphoribosylamino)methylideneamino)imidazole-4-carboxamide isomerase | 1-(5-Phosphoribosyl)-5-[(5-phosphoribosylamino)methylideneamino]imidazole-4-carboxamide <-> 5-[(5-phospho-1-deoxyribulos-1-ylamino)methylideneamino]-1-(5-phosphoribosyl)imidazole-4-carboxamide | cytosol | 5.3.1.16 | 1182722.3.1365_6.peg | -
Imidazole-glycerol-3-phosphate synthase | L-glutamine + 5-[(5-phospho-1-deoxyribulos-1-ylamino)methylideneamino]-1-(5-phosphoribosyl)imidazole-4-carboxamide -> 5-Amino-1-(5-Phospho-D-ribosyl)imidazole-4-carboxamide + D-erythro-1-(Imidazol-4-yl)glycerol 3-phosphate + L-glutamate + proton | cytosol | 2.4.2.- | 1182722.3.1364_7.peg | -
imidazoleglycerol-phosphate dehydratase | D-erythro-1-(Imidazol-4-yl)glycerol 3-phosphate -> Water + 3-(Imidazol-4-yl)-2-oxopropyl phosphate | cytosol | 4.2.1.19 | 1182722.3.1363_11_8.peg | -
Histidinol-phosphate aminotransferase (EC 2.6.1.9) | 2-Oxoglutarate + L-Histidinol phosphate <-> L-glutamate + 3-(Imidazol-4-yl)-2-oxopropyl phosphate | cytosol | 2.6.1.9 | 1182722.3.1362_9.peg | -
formimidoylglutamase | N-Formimidoyl-L-glutamate + Water + proton -> Formamide + L-glutamate | cytosol | 3.5.3.8 | A1YU_RS04875 | -
histidinol-phosphatase | Water + L-Histidinol phosphate -> L-Histidinol + hydrogenphosphate | cytosol | 3.1.3.15 | 1182722.3.1363_11_8.peg | -
histidinol dehydrogenase | Water + L-Histidinol + 2 Nicotinamide adenine dinucleotide -> 3 proton + L-histidine + 2 Nicotinamide adenine dinucleotide - reduced | cytosol | 1.1.1.23 | 1182722.3.1361_15.peg | -
Histidine Decarboxylase | proton + L-histidine -> Carbon dioxide + Histamine | cytosol | 4.1.1.22, 4.1.1.28 | A1YU_RS05130 or WP_001005579.1 | -
L-histidinol:NAD+ oxidoreductase | L-Histidinol + Nicotinamide adenine dinucleotide <-> proton + L-Histidinal + Nicotinamide adenine dinucleotide - reduced | cytosol | - | (A1YU_RS14870 or WP_001570037.1) or (A1YU_RS14870 or WP_001570037.1) | -
L-histidinal:NAD+ oxidoreductase | Water + L-Histidinal + Nicotinamide adenine dinucleotide -> 2 proton + L-histidine + Nicotinamide adenine dinucleotide - reduced | cytosol | - | (A1YU_RS14870 or WP_001570037.1) or (WP_001570037.1 or A1YU_RS14870) | -
Imidazole Acetaldeyde Dehydrogenase | Water + imidazole-4-acetaldehyde + Nicotinamide adenine dinucleotide -> 2 proton + imidazol-4-ylacetate + Nicotinamide adenine dinucleotide - reduced | cytosol | 1.2.1.3 | WP_001569795.1 or WP_000183978.1 or WP_000153502.1 or WP_001075690.1 | -
iad[c] amidohydrolase | Water + Indole-3-acetamide -> indole-3-acetate + Ammonium | cytosol | 3.5.1.4 | A1YU_RS01700 | -
N-Formyl-L-aspartate amidohydrolase | Water + N-Formyl-L-aspartate <-> L-aspartate + Formate | cytosol | - | A1YU_RS16395 | -

Genes: 1182722.3.1360_1.peg, A1YU_RS04875, A1YU_RS05130, WP_001005579.1, 1182722.3.1361_15.peg, A1YU_RS14870, WP_001570037.1, 1182722.3.1363_11_8.peg, 1182722.3.1362_9.peg, 1182722.3.1364_7.peg, WP_001569795.1, WP_000183978.1, WP_000153502.1, WP_001075690.1, A1YU_RS01700, A1YU_RS16395, 1182722.3.1367_5_4.peg, 1182722.3.1365_6.peg